Cardiolipin Biosynthesis CL(22:5(4Z,7Z,10Z,13Z,16Z)/22:6(4Z,7Z,10Z,13Z,16Z,19Z)/16:0/14:0) (SMP0287538)

Organism: Homo sapiens
Category: Metabolite Pathway / Metabolic

Description
Cardiolipin (CL) is an important component of the inner mitochondrial membrane where it constitutes about 20% of the total lipid composition. It is essential for the optimal function of numerous enzymes that are involved in mitochondrial energy metabolism (Wikipedia). Cardiolipin biosynthesis occurs mainly in the mitochondria, but there also exists an alternative synthesis route for CDP-diacylglycerol that takes place in the endoplasmic reticulum. This second route may supplement this pathway. All membrane-localized enzymes are coloured dark green in the image. First, dihydroxyacetone phosphate (or glycerone phosphate) from glycolysis is used by the cytosolic enzyme glycerol-3-phosphate dehydrogenase [NAD(+)] to synthesize sn-glycerol 3-phosphate. Second, the mitochondrial outer membrane enzyme glycerol-3-phosphate acyltransferase esterifies an acyl-group to the sn-1 position of sn-glycerol 3-phosphate to form 1-acyl-sn-glycerol 3-phosphate (lysophosphatidic acid or LPA). Third, the enzyme 1-acyl-sn-glycerol-3-phosphate acyltransferase converts LPA into phosphatidic acid (PA or 1,2-diacyl-sn-glycerol 3-phosphate) by esterifying an acyl-group to the sn-2 position of the glycerol backbone. PA is then transferred to the inner mitochondrial membrane to continue cardiolipin synthesis. Fourth, magnesium-dependent phosphatidate cytidylyltransferase catalyzes the conversion of PA into CDP-diacylglycerol. Fifth, CDP-diacylglycerol--glycerol-3-phosphate 3-phosphatidyltransferase synthesizes phosphatidylglycerophosphate (PGP). Sixth, phosphatidylglycerophosphatase and protein-tyrosine phosphatase dephosphorylates PGP to form phosphatidylglycerol (PG). Last, cardiolipin synthase catalyzes the synthesis of cardiolipin by transferring a phosphatidyl group from a second CDP-diacylglycerol to PG. It requires a divalent metal cation cofactor.

Reactions among these elements
1. Dihydroxyacetone phosphate + NADH => Glycerol 3-phosphate + NAD; catalyst: Glycerol-3-phosphate dehydrogenase [NAD(+)], cytoplasmic (GPD1)
2. Osbondoyl-CoA + Glycerol 3-phosphate => Coenzyme A + LysoPA(22:5(4Z,7Z,10Z,13Z,16Z)/0:0); catalyst: Glycerol-3-phosphate acyltransferase (GPAM)
3. LysoPA(22:5(4Z,7Z,10Z,13Z,16Z)/0:0) + Docosahexaenoyl-CoA => PA(22:5(4Z,7Z,10Z,13Z,16Z)/22:6(4Z,7Z,10Z,13Z,16Z,19Z)) + Coenzyme A; catalyst: 1-Acyl-sn-glycerol-3-phosphate acyltransferase epsilon (AGPAT5)
4. Cytidine triphosphate + PA(22:5(4Z,7Z,10Z,13Z,16Z)/22:6(4Z,7Z,10Z,13Z,16Z,19Z)) => Pyrophosphate + CDP-DG(22:5(4Z,7Z,10Z,13Z,16Z)/22:6(4Z,7Z,10Z,13Z,16Z,19Z)); catalyst: Phosphatidate cytidylyltransferase 2 (CDS2)
5. CDP-DG(22:5(4Z,7Z,10Z,13Z,16Z)/22:6(4Z,7Z,10Z,13Z,16Z,19Z)) + Glycerol 3-phosphate => PGP(22:5(4Z,7Z,10Z,13Z,16Z)/22:6(4Z,7Z,10Z,13Z,16Z,19Z)) + Cytidine monophosphate; catalyst: CDP-diacylglycerol--glycerol-3-phosphate 3-phosphatidyltransferase, mitochondrial (PGS1)

Proteins
Glycerol-3-phosphate dehydrogenase [NAD(+)], cytoplasmic (GPD1, P21695); 1-Acyl-sn-glycerol-3-phosphate acyltransferase epsilon (AGPAT5, Q9NUQ2); Phosphatidate cytidylyltransferase 2 (CDS2, O95674); CDP-diacylglycerol--glycerol-3-phosphate 3-phosphatidyltransferase, mitochondrial (PGS1, Q32NB8); Phosphatidylglycerophosphatase and protein-tyrosine phosphatase 1 (PTPMT1, Q8WUK0); Cardiolipin synthase (CRLS1, Q9UJA2); Glycerol-3-phosphate acyltransferase

Genes in the diagram
GPAM

Metabolites
CDP-DG(16:0/14:0); CDP-DG(22:5(4Z,7Z,10Z,13Z,16Z)/22:6(4Z,7Z,10Z,13Z,16Z,19Z)); Coenzyme A; Cytidine monophosphate; Cytidine triphosphate; Dihydroxyacetone phosphate; Docosahexaenoyl-CoA; Glycerol 3-phosphate; Hydrogen Ion; LysoPA(22:5(4Z,7Z,10Z,13Z,16Z)/0:0); NAD; NADH; Osbondoyl-CoA; PA(22:5(4Z,7Z,10Z,13Z,16Z)/22:6(4Z,7Z,10Z,13Z,16Z,19Z)); PG(16:0/16:0); PGP(22:5(4Z,7Z,10Z,13Z,16Z)/22:6(4Z,7Z,10Z,13Z,16Z,19Z)); Phosphate; Pyrophosphate; Water

References
PMID 16678169, PMID 21173190, PMID 22409430, PMID 18238778, PMID 24549054, PMID 7772607, PMID 14702039, PMID 17974005